Amino sugar and nucleotide sugar metabolism in Pseudomonas aeruginosa PAO1
Subsystem of Pseudomonas_aeruginosa_PAO1_SEED_model (yw595/SEED), a genome-scale metabolic model of Pseudomonas aeruginosa PAO1. It holds 8 reactions and 7 genes.
The model file names no subsystems; reactions are grouped by the subsystem or pathway that their identifiers have in BiGG, VMH, KEGG or MetaCyc, so a group may be only a fragment of its pathway.

1. N-Acetyl-D-glucosamine-6-phosphate amidohydrolase, EC 3.5.1.25
   H2O + N-Acetyl-D-glucosamine 6-phosphate <-> Acetate + D-Glucosamine phosphate  (cytosol)
   Genes: PA3758

2. D-Glucosamine 1-phosphate 1,6-phosphomutase, EC 5.4.2.2
   D-Glucosamine1-phosphate <-> D-Glucosamine phosphate  (cytosol)
   Genes: glmM

3. Acetyl-CoA:D-glucosamine-1-phosphate N-acetyltransferase, EC 2.3.1.4
   Acetyl-CoA + D-Glucosamine1-phosphate -> CoA + H+ + N-Acetyl-D-glucosamine1-phosphate  (cytosol)
   Genes: glmU

4. UTP:N-acetyl-alpha-D-glucosamine-1-phosphate uridylyltransferase, EC 2.7.7.23
   UTP + N-Acetyl-D-glucosamine1-phosphate <-> PPi + UDP-N-acetylglucosamine  (cytosol)
   Genes: glmU

5. UDP-N-acetyl-D-glucosamine 2-epimerase, EC 5.1.3.14
   UDP-N-acetylglucosamine <-> UDP-N-acetyl-D-mannosamine  (cytosol)
   Genes: wbpI

6. UDP-N-acetyl-D-glucosamine 4-epimerase, EC 5.1.3.7
   UDP-N-acetylglucosamine <-> UDP-N-acetyl-D-galactosamine  (cytosol)
   Genes: wbpM

7. Phosphoenolpyruvate:UDP-N-acetyl-D-glucosamine, EC 2.5.1.7
   UDP-N-acetylglucosamine + Phosphoenolpyruvate <-> Phosphate + H+ + UDP-N-acetylglucosamine enolpyruvate  (cytosol)
   Genes: murA

8. UDP-N-acetylmuramate:NADP+ oxidoreductase, EC 1.1.1.158, 1.3.1.98
   NADPH + H+ + UDP-N-acetylglucosamine enolpyruvate -> NADP + UDP-MurNAc  (cytosol)
   Genes: murB